1263001.0 (lanl/friendlyNets), a genome-scale metabolic model of Firmicutes bacterium CAG:114: subsystems with one or two reactions
The model file names no subsystems; reactions are grouped by the subsystem or pathway that their identifiers have in BiGG, VMH, KEGG or MetaCyc, so a group may be only a fragment of its pathway.

Benzoate degradation
- NADP + (S)-3-Hydroxybutyryl-CoA <-> NADPH + Acetoacetyl-CoA + H+ in the cytosol. (S)-3-Hydroxybutanoyl-CoA:NADP+ oxidoreductase (EC 1.1.1.157), encoded by CCY26746.1.
- 4-Carboxymuconolactone + H+ -> 3-oxoadipate-enol-lactone + CO2 in the cytosol. 4-Carboxymuconolactone carboxy-lyase (EC 4.1.1.44), encoded by CCY26458.1.

Lysine degradation
- L-Lysine + H+ -> CO2 + Cadaverine in the cytosol. L-lysine carboxy-lyase (cadaverine-forming) (EC 4.1.1.18), encoded by CCY28562.1.
- 2-Oxo-6-aminocaproate -> delta1-Piperideine-2-carboxylate + H2O + H+ in the cytosol. 6-Amino-2-oxohexanoate cyclation, no gene assigned.

Taurine and hypotaurine metabolism
- ATP + Acetate <-> Acetylphosphate + ADP in the cytosol. ATP:acetate phosphotransferase (EC 2.7.2.1, 2.7.2.15), encoded by CCY26421.1.
- Phosphate + Acetyl-CoA <-> CoA + Acetylphosphate in the cytosol. acetyl-CoA:phosphate acetyltransferase (EC 2.3.1.8), encoded by CCY27026.1.

Phenylalanine metabolism
- Acetaldehyde + NAD + CoA <-> NADH + Acetyl-CoA + H+ in the cytosol. acetaldehyde:NAD+ oxidoreductase (CoA-acetylating) (EC 1.2.1.10), encoded by CCY26414.1 or CCY26921.1 or CCY28631.1 or CCY27833.1 or CCY25666.1.
- 2-Oxoglutarate + L-Phenylalanine <-> L-Glutamate + Phenylpyruvate in the cytosol. L-Phenylalanine:2-oxoglutarate aminotransferase (EC 2.6.1.1, 2.6.1.5, 2.6.1.57), encoded by CCY26140.1 or CCY27748.1 or CCY26047.1 or CCY28027.1 or CCY27748.1.

poly(ribitol phosphate) wall teichoic acid biosynthesis I (B. subtilis)
- UDP-N-acetyl-D-mannosamine + Undecaprenyl diphospho N-acetyl-glucosamine <-> N-Acetyl-beta-D-mannosaminyl-1,4-N-acetyl-D- glucosaminyldiphosphoundecaprenol + UDP in the cytosol. UDP-N-acetyl-D-mannosamine:N-acetyl-beta-D-glucosaminyldiphosphoundecaprenol beta-1,4-N-acetylmannosaminyltransferase (EC 2.4.1.187), encoded by CCY26195.1.

Phosphonate and phosphinate metabolism
- Ciliatine + Pyruvate <-> L-Alanine + Phosphonoacetaldehyde in the cytosol. (2-Aminoethyl)phosphonate:pyruvate aminotransferase (EC 2.6.1.37), encoded by CCY26783.1.
- Phosphonoacetaldehyde + H2O -> Phosphate + H+ + Acetaldehyde in the cytosol. 2-Phosphonoacetaldehyde phosphonohydrolase (EC 3.11.1.1), encoded by CCY26784.1.

L-lysine biosynthesis I
- L-Aspartate4-semialdehyde + Pyruvate -> Dihydrodipicolinate + 2 H2O + H+ in the cytosol. L-Aspartate-4-semialdehyde hydro-lyase (adding pyruvate and cyclizing) (EC 4.2.1.52), encoded by CCY27099.1 or CCY27838.1.

Galactose metabolism
- D-Tagatose 6-phosphate + ATP -> D-Tagatose 1,6-biphosphate + ADP + H+ in the cytosol. ATP:D-tagatose-6-phosphate 1-phosphotransferase (EC 2.7.1.11, 2.7.1.144, 2.7.1.56), encoded by CCY25847.1.

Lipoic acid metabolism
- Lipoate + ATP -> Lipoyl-AMP + PPi in the cytosol. ATP:lipoate adenylyltransferase (EC 2.7.7.63), encoded by CCY26805.1.
- (R)-Lipoic acid + ATP -> PPi + Lipoyl-AMP in the cytosol. ATP:lipoate adenylyltransferase (EC 2.7.7.63), encoded by CCY26805.1.

superoxide radicals degradation
- H2O2 + O2 -> 2 O2- + 2 H+ in the cytosol. Superoxide:superoxide oxidoreductase (EC 1.15.1.1), encoded by CCY28458.1.

rubber biosynthesis
- Farnesyldiphosphate + Isopentenyldiphosphate -> trans,trans,cis-Geranylgeranyl diphosphate + PPi + H+ in the cytosol. Farnesyl diphosphate:Isopentenyl diphosphate farnesyl cistransferase (EC 2.5.1.-), encoded by CCY26489.1.

Fructose and mannose metabolism
- D-fructose-1-phosphate <-> D-Glyceraldehyde + Glycerone-phosphate in the cytosol. D-Fructose 1-phosphate D-glyceraldehyde-3-phosphate-lyase (EC 4.1.2.13), encoded by CCY25848.1.

Glutathione metabolism
- H2O + Cys-Gly <-> Glycine + L-Cysteine in the cytosol. L-cysteinylglycine dipeptidase (EC 3.4.11.1, 3.4.11.2, 3.4.11.23), encoded by CCY26934.1.

ATP biosynthesis
- ADP [cytosol] + Phosphate [cytosol] + 4 H+ [extracellular space] <-> H2O [cytosol] + ATP [cytosol] + 3 H+ [cytosol]. F(1)-ATPase (EC 3.6.3.14, 7.1.2.2), encoded by CCY26372.1 or CCY26371.1 or (CCY26366.1 and CCY26367.1 and CCY26365.1 and CCY26368.1).
- ADP [cytosol] + Phosphate [cytosol] + 4 H+ [extracellular space] -> H2O [cytosol] + ATP [cytosol] + 3 H+ [cytosol]. coupling factors (F0, F1 and CF1) (EC 3.6.3.14, 7.1.2.2), no gene assigned.

Tyrosine metabolism
- Acetoacetate + H+ + Fumarate <-> Fumarylacetoacetate + H2O in the cytosol. 4-fumarylacetoacetate fumarylhydrolase (EC 3.7.1.2), encoded by CCY28566.1.

D-Alanine metabolism
- L-Alanine <-> D-Alanine in the cytosol. alanine racemase (EC 5.1.1.1), encoded by CCY27435.1 or CCY26786.1 or CCY26005.1.
- ATP + 2 D-Alanine -> ADP + Phosphate + H+ + Ala-Ala in the cytosol. D-AlanineD-Alanine ligase (ADP-forming) (EC 6.3.2.4), encoded by CCY25828.1 or CCY26788.1.

aerobic respiration I (cytochrome c)
- Ubiquinone-8 + NADH + H+ -> Ubiquinol-8 + NAD in the cytosol. dihydronicotinamide adenine dinucleotide-coenzyme Q reductase (EC 1.6.5.2, 1.6.5.3, 1.6.5.9), encoded by CCY25931.1.

Sulfur metabolism
- 3-phosphoadenylylsulfate + trdrd -> Adenosine 3-5-bisphosphate + H+ + Sulfite + trdox in the cytosol. adenosine 3',5'-bisphosphate,sulfite:oxidized-thioredoxin oxidoreductase (3'-phosphoadenosine-5'-phosphosulfate -forming) (EC 1.8.4.8), encoded by CCY26375.1.

long-chain fatty acid activation
- ocdca + ATP + CoA -> strcoa + PPi + AMP + H+ in the cytosol. acyl-coenzyme A ligase (EC 6.2.1.3), encoded by CCY26626.1 or CCY27653.1 or CCY28477.1.
- Myristic acid + ATP + CoA -> PPi + AMP + H+ + Myristoyl-CoA in the cytosol. acyl-coenzyme A ligase (EC 6.2.1.3), encoded by CCY26626.1 or CCY27653.1 or CCY28477.1.

Pentose and glucuronate interconversions
- L-Lyxitol + NADP <-> L-Arabinose + NADPH + H+ in the cytosol. L-Arabitol:NADP+ 1-oxidoreductase (EC 1.1.1.21), encoded by CCY27832.1 or CCY28322.1.

Lipopolysaccharide biosynthesis
- UDP-N-acetylglucosamine + H+ + HMA -> UDP-3-O-(beta-hydroxymyristoyl)-N-acetylglucosamine + ACP in the cytosol. (R)-3-Hydroxytetradecanoly-[acyl-carrier-protein]:UDP-N-acetyl-glucosamine 3-O-(3-hydroxytetradecanoyl)transferase (EC 2.3.1.129), encoded by CCY26789.1 or CCY25853.1.

9-decynoate biosynthesis
- Decanoate + ATP + ACP -> PPi + AMP + H+ + Decanoyl-ACP in the cytosol. acyl-[acyl-carrier-protein] synthetase  (n-C10:0) (EC 6.2.1.20), encoded by CCY26789.1 or CCY25853.1.

sedoheptulose bisphosphate bypass
- ATP + Sedoheptulose7-phosphate -> ADP + H+ + Sedoheptulose 1,7-bisphosphate in the cytosol. ATP:Sedoheptulose 7-phosphate 1-phosphotransferase (EC 2.7.1.11), encoded by CCY25847.1.

thiamine diphosphate biosynthesis I (E. coli)
- (2R,5Z)-4-methyl-5-[2-(phosphonatooxy)ethylidene]-2,5-dihydro-1,3-thiazole-2-carboxylate + 2 H+ + 4-Amino-2-methyl-5-diphosphomethylpyrimidine -> CO2 + PPi + Thiamine phosphate in the cytosol. thiamin phosphate synthase (EC 2.5.1.3), encoded by CCY26282.1.

biotin biosynthesis II
- L-Lysine + 8-Amino-7-oxononanoate <-> Allysine + 7-8-Diaminononanoate in the cytosol. L-lysine:8-amino-7-oxononanoate aminotransferase (EC 2.6.1.105), encoded by CCY25929.1.

pyruvate fermentation to acetate and lactate I
- NAD + CoA + Pyruvate -> NADH + CO2 + Acetyl-CoA in the cytosol. pyruvate:NAD+ 2-oxidoreductase (CoA-acetylating) (EC 1.2.1.-, 1.2.1.M10, 1.2.4.1), encoded by CCY26806.1.

S-methyl-5'-thioadenosine degradation III
- H2O + H+ + 5-Methylthioadenosine -> 5'-Deoxy-5'-methylthioinosine + NH3 in the cytosol. S-methyl-5'-thioadenosine amidohydrolase (EC 3.5.4.31), encoded by CCY28687.1 or CCY28687.1.

Tryptophan metabolism
- 2-Amino-3-carboxymuconate semialdehyde -> Quinolinate + H2O in the cytosol. rxn02989, no gene assigned.

L-lysine degradation VII
- H2O2 + 2-Oxo-6-aminocaproate -> 5-Aminopentanoate + H2O + CO2 in the cytosol. RXN-8243, no gene assigned.

enterobacterial common antigen biosynthesis
- UDP-N-acetylglucosamine + Undecaprenylphosphate -> UMP + Undecaprenyl diphospho N-acetyl-glucosamine in the cytosol. UDP-N-acetyl-D-glucosamine:undecaprenyl-phosphate N-acetyl-D-glucosamine phosphotransferase (EC 2.7.8.33), no gene assigned.

pyridoxal 5'-phosphate biosynthesis II
- L-Glutamine + ribose-5-phosphate + Glyceraldehyde3-phosphate -> 3 H2O + Phosphate + Pyridoxal phosphate + L-Glutamate + H+ in the cytosol. pyridoxal 5'-phosphate synthase (glutamine hydrolyzing) (EC 4.3.3.6), no gene assigned.

L-methionine biosynthesis I
- Dehydroalanine -> 2-iminiopropanoate in the cytosol. rxn41492_c0, no gene assigned.
- H2O + 2-iminiopropanoate -> NH3 + Pyruvate in the cytosol. rxn44493_c0, no gene assigned.

L-cysteine degradation II
- L-Cysteine -> H+ + H2S + Dehydroalanine in the cytosol. rxn47875_c0, no gene assigned.